Pyruvate metabolism in Escherichia coli p0305293 15
Subsystem of AGORA2 Escherichia coli p0305293 15, a genome-scale metabolic model of Escherichia coli p0305293 15, version 2.01. It holds 24 reactions and 35 genes.

- Acetaldehyde + Coenzyme A + Nicotinamide adenine dinucleotide ⇌ Acetyl-CoA + proton + Nicotinamide adenine dinucleotide - reduced in the cytosol. acetaldehyde dehydrogenase (acetylating) (EC 1.2.1.10), encoded by ECP030529315_RS13195 or ECP030529315_RS06620.
- Acetyl-CoA + Carboxybiotin-carboxyl-carrier protein → Holocarboxylase (biotin covalent bound to Lys residue of apoC) + Malonyl-CoA in the cytosol. Acetyl-CoA:carbon-dioxide ligase (ADP-forming) (EC 6.4.1.2), encoded by ECP030529315_RS12355 and ECP030529315_RS00895.
- Acetyl-CoA + Carbon dioxide + Reduced ferredoxin ⇌ Coenzyme A + Oxidized ferredoxin + proton + Pyruvate in the cytosol. Pyruvate-flavodoxin oxidoreductase (EC 1.2.7.-) (EC 1.2.7.1), encoded by ECP030529315_RS07320.
- D-lactate + Nicotinamide adenine dinucleotide ⇌ proton + Nicotinamide adenine dinucleotide - reduced + Pyruvate in the cytosol. D-Lactate Dehydrogenase (EC 1.1.1.28), encoded by ECP030529315_RS11460 or ECP030529315_RS07335.
- Coenzyme A + Pyruvate → Acetyl-CoA + Formate in the cytosol. pyruvate formate lyase (EC 2.3.1.54), encoded by (ECP030529315_RS04120 or ECP030529315_RS17435 or ECP030529315_RS21920) or (ECP030529315_RS04525 or ECP030529315_RS04125 or ECP030529315_RS21925).
- Acetyl-CoA + hydrogenphosphate ⇌ Acetyl phosphate + Coenzyme A in the cytosol. phosphotransacetylase (EC 2.3.1.8), encoded by ECP030529315_RS12260.
- Acetate + ATP ⇌ Acetyl phosphate + ADP in the cytosol. acetate kinase (EC 2.7.2.1), encoded by ECP030529315_RS12255 or ECP030529315_RS17440.
- Acetyl phosphate + Water → Acetate + proton + hydrogenphosphate in the cytosol. acylphosphatase (2) (EC 3.6.1.7), encoded by ECP030529315_RS04870.
- Formate + proton → Carbon dioxide + Hydrogen in the cytosol. Formate-hydrogen lyase (EC 1.2.1.2, 1.12.1.2), no gene assigned.
- Water + Pyruvate + Ubiquinone-8 → Acetate + Carbon dioxide + Ubiquinol-8 in the cytosol. pyruvate oxidase (EC 1.2.2.2), encoded by ECP030529315_RS04365.
- Carbon dioxide + Nicotinamide adenine dinucleotide - reduced + Succinyl-CoA → 2-Oxoglutarate + Coenzyme A + Nicotinamide adenine dinucleotide in the cytosol. 2-Oxogluterate synthase (EC 1.2.4.2, 1.8.1.4, 2.3.1.61), encoded by ECP030529315_RS12885 or ECP030529315_RS12890.
- D-Glyceraldehyde + proton + Nicotinamide adenine dinucleotide - reduced ⇌ Glycerol + Nicotinamide adenine dinucleotide in the cytosol. alcohol dehydrogenase (glycerol) (EC 1.1.1.1), encoded by ECP030529315_RS19290 or ECP030529315_RS19765 or ECP030529315_RS23690 or ECP030529315_RS01505 or ECP030529315_RS06620.
- Water + (S)-lactaldehyde + Nicotinamide adenine dinucleotide → 2 proton + L-lactate + Nicotinamide adenine dinucleotide - reduced in the cytosol. Lactaldehyde Dehydrogenase (EC 1.2.1.22), encoded by ECP030529315_RS19760 or ECP030529315_RS07485.
- 2 Ferricytochrome c + L-lactate → 2 Ferrocytochrome C + 2 proton + Pyruvate in the cytosol. L-Lactate dehydrogenase, irreversible, encoded by ECP030529315_RS19890.
- L-lactate + Ubiquinone-8 → Pyruvate + Ubiquinol-8 in the cytosol. L-Lactate dehydrogenase (ubiquinone) (EC 1.1.2.3), encoded by ECP030529315_RS19890.
- L-lactate + Menaquinone 8 → Menaquinol 8 + Pyruvate in the cytosol. L-Lactate dehydrogenase (menaquinone) (EC 1.1.2.3), encoded by ECP030529315_RS19890.
- L-malate + Nicotinamide adenine dinucleotide phosphate → Carbon dioxide + Nicotinamide adenine dinucleotide phosphate - reduced + Pyruvate in the cytosol. Malic Enzyme (NADP) (EC 1.1.1.40), encoded by ECP030529315_RS13235.
- proton + Oxaloacetate + hydrogenphosphate ⇌ Carbon dioxide + Water + Phosphoenolpyruvate in the cytosol. phosphoenolpyruvate carboxylase, reversible (EC 4.1.1.31), encoded by ECP030529315_RS21945.
- glycerone + Phosphoenolpyruvate → Dihydroxyacetone phosphate + Pyruvate in the cytosol. Dihydroxyacetone phosphotransferase (EC 2.7.1.121), encoded by ECP030529315_RS06400 or ECP030529315_RS06400 or ECP030529315_RS06400 or ECP030529315_RS06405 or ECP030529315_RS06400 or ECP030529315_RS06410.
- Dihydroxyacetone phosphate → methylglyoxal + hydrogenphosphate in the cytosol. Methylglyoxal Synthase (EC 4.2.3.3), encoded by ECP030529315_RS04840.
- Reduced glutathione + methylglyoxal → (R)-S-lactoylglutathionate(1-) in the cytosol. Lactoylglutathione Lyase (EC 4.4.1.5), encoded by ECP030529315_RS08880.
- Water + (R)-S-lactoylglutathionate(1-) → Reduced glutathione + proton + D-lactate in the cytosol. Hydroxyacylglutathione Hydrolase (EC 3.1.2.6), encoded by ECP030529315_RS01035.
- 2 Ferricytochrome c + D-lactate → 2 Ferrocytochrome C + 2 proton + Pyruvate in the cytosol. D-Lactate dehydrogenase irreversible (EC 1.1.2.4, 1.1.2.5), encoded by ECP030529315_RS11460 or ECP030529315_RS07335.
- D-lactate + Ubiquinone-8 → Pyruvate + Ubiquinol-8 in the cytosol. D-lactate dehydrogenase (EC 1.1.2.4), encoded by ECP030529315_RS11460 or ECP030529315_RS07335.

Genes: ECP030529315_RS13195, ECP030529315_RS06620, ECP030529315_RS12355, ECP030529315_RS00895, ECP030529315_RS12255, ECP030529315_RS17440, ECP030529315_RS04870, ECP030529315_RS12885, ECP030529315_RS12890, ECP030529315_RS19290, ECP030529315_RS19765, ECP030529315_RS23690, ECP030529315_RS01505, ECP030529315_RS06400, ECP030529315_RS06405, ECP030529315_RS06410, ECP030529315_RS11460, ECP030529315_RS07335, ECP030529315_RS01035, ECP030529315_RS19760, ECP030529315_RS07485, ECP030529315_RS08880, ECP030529315_RS19890, ECP030529315_RS13235, ECP030529315_RS04840, ECP030529315_RS04120, ECP030529315_RS17435, ECP030529315_RS21920, ECP030529315_RS04525, ECP030529315_RS04125, ECP030529315_RS21925, ECP030529315_RS07320, ECP030529315_RS04365, ECP030529315_RS21945, ECP030529315_RS12260